One subsystem of SRR9219958.asm1 (Gibbons-Lab/2021_microbiome_course_data), a genome-scale metabolic model of an organism or community that the file does not name: 3 reactions and 2 genes.
The model file names no subsystems; reactions are grouped by the subsystem or pathway that their identifiers have in BiGG, VMH, KEGG or MetaCyc, so a group may be only a fragment of its pathway.

1. Geranylgeranyltranstransferase, EC 2.5.1.81
   Geranylgeranyl diphosphate + Isopentenyl diphosphate → All trans Pentaprenyl diphosphate + Diphosphate  (cytosol)
   Genes: k141_137_36 or k141_171_17

2. Trans pentaprenyltranstransferase, EC 2.5.1.-
   Isopentenyl diphosphate + All trans Pentaprenyl diphosphate → All trans Hexaprenyl diphosphate + Diphosphate  (cytosol)
   Genes: k141_171_17

3. MECDPDH4E
   2-C-methyl-D-erythritol 2,4-cyclodiphosphate + Reduced ferredoxin + H+ ⇌ Oxidized ferredoxin + 1-hydroxy-2-methyl-2-(E)-butenyl 4-diphosphate + H2O  (cytosol)

Genes: k141_137_36, k141_171_17

Subsystem: Terpenoid backbone biosynthesis